Galactose metabolism in Lactobacillus plantarum ZJ316
Subsystem of Path2Models BMID000000142548, a genome-scale metabolic model of Lactobacillus plantarum ZJ316. It holds 27 reactions and 27 genes.
The model assigns no subsystems; reactions are grouped by the KEGG pathway of their KEGG reaction, so a group may be only a fragment of its pathway. Arrows are two-way because the pipeline did not curate directions.

- alpha-D-glucose 6-phosphate(2-) <=> alpha-D-glucose 1-phosphate(2-) in the intracellular. alpha-D-Glucose 1-phosphate 1,6-phosphomutase (EC 5.4.2.10, 5.4.2.2, 5.4.2.5, 5.4.2.6, 5.4.2.8), encoded by zj316_0825.
- H(+) + diphosphate(3-) + UDP-D-glucose(2-) <=> H(+) + UTP (3-) + alpha-D-glucose 1-phosphate(2-) in the intracellular. UTP:alpha-D-glucose-1-phosphate uridylyltransferase (EC 2.7.7.9), encoded by zj316_0818.
- alpha-D-galactose 1-phosphate(2-) + UDP-D-glucose(2-) <=> alpha-D-glucose 1-phosphate(2-) + UDP-alpha-D-galactose in the intracellular. UDP-glucose:alpha-D-galactose-1-phosphate uridylyltransferase (EC 2.7.7.12), encoded by zj316_0109.
- UDP-D-glucose(2-) <=> UDP-alpha-D-galactose in the intracellular. UDP-glucose 4-epimerase (EC 5.1.3.2), encoded by zj316_0110 or zj316_0777 or zj316_1222 or zj316_2108.
- H(+) + diphosphate(3-) + UDP-alpha-D-galactose <=> H(+) + UTP (3-) + alpha-D-galactose 1-phosphate(2-) in the intracellular. UTP:alpha-D-galactose-1-phosphate uridylyltransferase (EC 2.7.7.10), encoded by zj316_0109.
- H(+) + alpha-D-galactose 1-phosphate(2-) + ADP <=> ATP + D-galactopyranose in the intracellular. ATP:D-galactose 1-phosphotransferase (EC 2.7.1.6), encoded by zj316_0111.
- raffinose + D-galactopyranose <=> stachyose + H2O in the intracellular. R03634 (EC 3.2.1.22), encoded by zj316_0097 or zj316_0114 or zj316_0391.
- stachyose + H2O <=> beta-D-fructofuranose + manninotriose in the intracellular. Stachyose fructohydrolase (EC 3.2.1.26), encoded by zj316_0393.
- melibiose + D-galactopyranose <=> manninotriose + H2O in the intracellular. R05549 (EC 3.2.1.22), encoded by zj316_0097 or zj316_0114 or zj316_0391.
- sucrose + H2O <=> beta-D-fructofuranose + D-glucopyranose in the intracellular. sucrose glucohydrolase (EC 3.2.1.10, 3.2.1.20, 3.2.1.26, 3.2.1.48), encoded by zj316_0149 or zj316_0377 or zj316_3053 or zj316_0395 or zj316_0398.
- H2O + raffinose <=> melibiose + beta-D-fructofuranose in the intracellular. Raffinose fructohydrolase (EC 3.2.1.26), encoded by zj316_0393.
- melibiose + H2O <=> D-glucopyranose + D-galactopyranose in the intracellular. melibiose galactohydrolase (EC 3.2.1.20, 3.2.1.22), encoded by zj316_0097 or zj316_0114 or zj316_0391.
- H2O + raffinose <=> sucrose + D-galactopyranose in the intracellular. Raffinose galactohydrolase (EC 3.2.1.22), encoded by zj316_0097 or zj316_0114 or zj316_0391.
- H2O + 3-beta-D-galactosyl-sn-glycerol <=> alditol + D-galactopyranose in the intracellular. Galactosylglycerol galactohydrolase (EC 3.2.1.22), encoded by zj316_0097 or zj316_0114 or zj316_0391.
- H2O + Epimelibiose <=> D-mannopyranose + D-galactopyranose in the intracellular. Epimelibiose galactohydrolase (EC 3.2.1.22), encoded by zj316_0097 or zj316_0114 or zj316_0391.
- H2O + 1-O-β-D-glucopyranosyl-D-mannitol <=> D-glucitol + D-galactopyranose in the intracellular. Melibiitol galactohydrolase (EC 3.2.1.22), encoded by zj316_0097 or zj316_0114 or zj316_0391.
- H2O + alpha-D-galactosyl-(1->3)-1D-myo-inositol <=> myo-inositol + D-galactopyranose in the intracellular. 3-O-alpha-D-Galactosyl-1D-myo-inositol galactohydrolase (EC 3.2.1.22), encoded by zj316_0097 or zj316_0114 or zj316_0391.
- H2O + galactan <=> galactan + D-galactopyranose in the intracellular. Galactan galactohydrolase (EC 3.2.1.23), encoded by zj316_0095.
- 2 H(+) + D-tagatose 1,6-bisphosphate + UDP <=> UTP (3-) + D-tagatofuranose 6-phosphate(2-) in the intracellular. UTP:D-Tagatose 6-phosphate 1-phosphotransferase (EC 2.7.1.11), encoded by zj316_1873.
- H(+) + D-tagatose 1,6-bisphosphate + ADP <=> ATP + D-tagatofuranose 6-phosphate(2-) in the intracellular. ATP:D-tagatose-6-phosphate 1-phosphotransferase (EC 2.7.1.11, 2.7.1.144, 2.7.1.145, 2.7.1.56), encoded by zj316_1873.
- 2 H(+) + D-tagatose 1,6-bisphosphate + CDP <=> CTP(3-) + D-tagatofuranose 6-phosphate(2-) in the intracellular. CTP:D-Tagatose 6-phosphate 1-phosphotransferase (EC 2.7.1.11), encoded by zj316_1873.
- 2 H(+) + D-tagatose 1,6-bisphosphate + IDP <=> ITP(3-) + D-tagatofuranose 6-phosphate(2-) in the intracellular. ITP:D-Tagatose 6-phosphate 1-phosphotransferase (EC 2.7.1.11), encoded by zj316_1873.
- H(+) + alpha-D-glucose 6-phosphate(2-) + ADP <=> ATP + alpha-D-glucose in the intracellular. ATP:alpha-D-glucose 6-phosphotransferase (EC 2.7.1.1, 2.7.1.2), encoded by zj316_1571.
- H2O + alpha-D-glucose 6-phosphate(2-) <=> phosphate + alpha-D-glucose in the intracellular. alpha-D-Glucose 6-phosphate phosphohydrolase (EC 3.1.3.9), encoded by zj316_1571.
- 2 H(+) + galactitol 1-phosphate + Protein histidine <=> galactitol + Protein N(pi)-phospho-L-histidine in the intracellular. Protein-N(pai)-phosphohistidine:sugar N(pai)-phosphotransferase (EC 2.7.1.69), encoded by zj316_0160 or zj316_0161 or zj316_0162.
- 2 H(+) + Protein histidine + N-acetyl-D-galactosamine 6-phosphate <=> N-acetyl-D-galactosamine + Protein N(pi)-phospho-L-histidine in the intracellular. Protein-N(pai)-phosphohistidine:N-Acetyl-D-galactosamine N(pai)-phosphotransferase (EC 2.7.1.69), encoded by zj316_2545.
- 2 H(+) + D-galactosamine 6-phosphate + Protein histidine <=> Protein N(pi)-phospho-L-histidine + D-Chondrosamine in the intracellular. Protein-N(pai)-phosphohistidine:D-Galactosamine N(pai)-phosphotransferase (EC 2.7.1.69), encoded by zj316_2545 or zj316_2546 or zj316_2547 or zj316_2548.